reannotated_base_v3 (JBEI/OMG): Fatty Acid Degradation
Organism: an organism or community that the file does not name
5 reactions and 67 genes.
The model file names no subsystems; reactions are grouped by the subsystem or pathway that their identifiers have in BiGG, VMH, KEGG or MetaCyc, so a group may be only a fragment of its pathway.

reaction | equation | compartment | EC | gene rule | PMID
R02000: rubredoxin:NAD+ oxidoreductase | NAD + 2 Reduced rubredoxin <-> NADH + H+ + 2 Oxidized rubredoxin | cytosol | - | - | -
R01347: Fatty acid,reduced rubredoxin:oxygen oxidoreductase (omega-hydroxylating) | O2 + Fatty acid + Reduced rubredoxin <-> H2O + Oxidized rubredoxin + omega-Hydroxy fatty acid | cytosol | - | - | -
R01175: Butanoyl CoA oxygen 2 oxidoreductase | FAD + Butyryl-CoA <-> Crotonyl-CoA + FADH2 | cytosol | 1.3.3.6, 1.3.8.1, 1.3.99.-, 1.3.99.2, 1.3.99.3 | Pd630_LPD0904448 or (Pd630_LPD0901817 or Pd630_LPD02437 or Pd630_LPD0903932 or Pd630_LPD0908795) | -
R00623: primary_alcohol:NAD+ oxidoreductase | NAD + 1-Alcohol <-> NADH + RCHO + H+ | cytosol | 1.1.1.1, 1.1.1.71 | Pd630_LPD0908387 or Pd630_LPD0900351 or Pd630_LPD000247 or Pd630_LPD090488 or Pd630_LPD0909467 or Pd630_LPD0323095 or Pd630_LPD07826 or Pd630_LPD090975 or Pd630_LPD120382 or Pd630_LPD04695 or Pd630_LPD0906224 or Pd630_LPD0909340 or Pd630_LPD0909732 or Pd630_LPD02700 or Pd630_LPD07409 or Pd630_LPD077415 or Pd630_LPD0902200 or Pd630_LPD07826 or Pd630_LPD07278 or Pd630_LPD100389 or Pd630_LPD00679 or Pd630_LPD0909734 or Pd630_LPD0904406 or Pd630_LPD0908422 or Pd630_LPD07319 or Pd630_LPD0908809 or Pd630_LPD0900359 | -
R00238: Acetyl-CoA:acetyl-CoA C-acetyltransferase | 2 Acetyl-CoA <-> CoA + Acetoacetyl-CoA | cytosol | 2.3.1.9 | Pd630_LPD065906 or (Pd630_LPD07839 or Pd630_LPD0903982 or Pd630_LPD120595 or Pd630_LPD0901089 or Pd630_LPD0900994 or Pd630_LPD0901911 or Pd630_LPD0900393 or Pd630_LPD0901541 or Pd630_LPD09005833 or Pd630_LPD0901554 or Pd630_LPD09186 or Pd630_LPD091791 or Pd630_LPD09005832 or Pd630_LPD03478 or Pd630_LPD0906164 or Pd630_LPD07367 or Pd630_LPD09005831 or Pd630_LPD01580 or Pd630_LPD160083 or Pd630_LPD01724 or Pd630_LPD0906586 or Pd630_LPD1010469 or Pd630_LPD100774 or Pd630_LPD0906610 or Pd630_LPD09005380 or Pd630_LPD02129 or Pd630_LPD0909023 or Pd630_LPD0909798) or (Pd630_LPD09005832 or Pd630_LPD0904465 or Pd630_LPD091791 or Pd630_LPD09186 or Pd630_LPD05455 or Pd630_LPD0909357 or Pd630_LPD0901554 or Pd630_LPD160083 or Pd630_LPD09005831 or Pd630_LPD07367 or Pd630_LPD0903982 or Pd630_LPD07839 or Pd630_LPD09005833 or Pd630_LPD0901911 or Pd630_LPD0900393 or Pd630_LPD0900994 or Pd630_LPD0901089 or Pd630_LPD120595 or Pd630_LPD0909355 or Pd630_LPD02129 or Pd630_LPD09005380 or Pd630_LPD0906610 or Pd630_LPD04649 or Pd630_LPD0909798 or Pd630_LPD0909023 or Pd630_LPD0908830 or Pd630_LPD0906316 or Pd630_LPD1010469 or Pd630_LPD0906586 or Pd630_LPD100774) | -

Genes: Pd630_LPD0904448, Pd630_LPD0901817, Pd630_LPD02437, Pd630_LPD0903932, Pd630_LPD0908795, Pd630_LPD0908387, Pd630_LPD0900351, Pd630_LPD000247, Pd630_LPD090488, Pd630_LPD0909467, Pd630_LPD0323095, Pd630_LPD07826, Pd630_LPD090975, Pd630_LPD120382, Pd630_LPD04695, Pd630_LPD0906224, Pd630_LPD0909340, Pd630_LPD0909732, Pd630_LPD02700, Pd630_LPD07409, Pd630_LPD077415, Pd630_LPD0902200, Pd630_LPD07278, Pd630_LPD100389, Pd630_LPD00679, Pd630_LPD0909734, Pd630_LPD0904406, Pd630_LPD0908422, Pd630_LPD07319, Pd630_LPD0908809, Pd630_LPD0900359, Pd630_LPD065906, Pd630_LPD07839, Pd630_LPD0903982, Pd630_LPD120595, Pd630_LPD0901089, Pd630_LPD0900994, Pd630_LPD0901911, Pd630_LPD0900393, Pd630_LPD0901541, Pd630_LPD09005833, Pd630_LPD0901554, Pd630_LPD09186, Pd630_LPD091791, Pd630_LPD09005832, Pd630_LPD03478, Pd630_LPD0906164, Pd630_LPD07367, Pd630_LPD09005831, Pd630_LPD01580, Pd630_LPD160083, Pd630_LPD01724, Pd630_LPD0906586, Pd630_LPD1010469, Pd630_LPD100774, Pd630_LPD0906610, Pd630_LPD09005380, Pd630_LPD02129, Pd630_LPD0909023, Pd630_LPD0909798, Pd630_LPD0904465, Pd630_LPD05455, Pd630_LPD0909357, Pd630_LPD0909355, Pd630_LPD04649, Pd630_LPD0908830, Pd630_LPD0906316